Carnobacterium_maltaromaticum_S39_bc39_testmultiplegenomes (TheMEMOLab/SalmonMicrobialGenomeAtlas_SMGA): Exchange/demand reaction
Organism: Carnobacterium maltaromaticum
118 reactions and 166 genes.

1. Demand for ATP, Cytosolic
   ATP + H2O -> ADP + H+ + phosphate  (cytosol)

2. DNA replication
   -> DNA replication  (cytosol)
   Genes: (Carnobacterium_maltaromaticum_S39_bc39__testmultiplegenomes.RAST.CDS.2685 or Carnobacterium_maltaromaticum_S39_bc39__testmultiplegenomes.RAST.CDS.2686 or Carnobacterium_maltaromaticum_S39_bc39__testmultiplegenomes.RAST.CDS.2683 or Carnobacterium_maltaromaticum_S39_bc39__testmultiplegenomes.RAST.CDS.2687 or Carnobacterium_maltaromaticum_S39_bc39__testmultiplegenomes.RAST.CDS.2684) or (Carnobacterium_maltaromaticum_S39_bc39__testmultiplegenomes.RAST.CDS.196 and Carnobacterium_maltaromaticum_S39_bc39__testmultiplegenomes.RAST.CDS.201 and (Carnobacterium_maltaromaticum_S39_bc39__testmultiplegenomes.RAST.CDS.1686 or Carnobacterium_maltaromaticum_S39_bc39__testmultiplegenomes.RAST.CDS.1685) and (Carnobacterium_maltaromaticum_S39_bc39__testmultiplegenomes.RAST.CDS.4504 or Carnobacterium_maltaromaticum_S39_bc39__testmultiplegenomes.RAST.CDS.4506 or Carnobacterium_maltaromaticum_S39_bc39__testmultiplegenomes.RAST.CDS.4505) and Carnobacterium_maltaromaticum_S39_bc39__testmultiplegenomes.RAST.CDS.4488 and (Carnobacterium_maltaromaticum_S39_bc39__testmultiplegenomes.RAST.CDS.2146 or Carnobacterium_maltaromaticum_S39_bc39__testmultiplegenomes.RAST.CDS.2145 or Carnobacterium_maltaromaticum_S39_bc39__testmultiplegenomes.RAST.CDS.2147 or Carnobacterium_maltaromaticum_S39_bc39__testmultiplegenomes.RAST.CDS.2148 or Carnobacterium_maltaromaticum_S39_bc39__testmultiplegenomes.RAST.CDS.2149) and Carnobacterium_maltaromaticum_S39_bc39__testmultiplegenomes.RAST.CDS.2240 and Carnobacterium_maltaromaticum_S39_bc39__testmultiplegenomes.RAST.CDS.202 and Carnobacterium_maltaromaticum_S39_bc39__testmultiplegenomes.RAST.CDS.2258 and (Carnobacterium_maltaromaticum_S39_bc39__testmultiplegenomes.RAST.CDS.204 or Carnobacterium_maltaromaticum_S39_bc39__testmultiplegenomes.RAST.CDS.1222) and (Carnobacterium_maltaromaticum_S39_bc39__testmultiplegenomes.RAST.CDS.2339 or Carnobacterium_maltaromaticum_S39_bc39__testmultiplegenomes.RAST.CDS.2340 or Carnobacterium_maltaromaticum_S39_bc39__testmultiplegenomes.RAST.CDS.2338 or Carnobacterium_maltaromaticum_S39_bc39__testmultiplegenomes.RAST.CDS.2337) and (Carnobacterium_maltaromaticum_S39_bc39__testmultiplegenomes.RAST.CDS.2050 or Carnobacterium_maltaromaticum_S39_bc39__testmultiplegenomes.RAST.CDS.2048 or Carnobacterium_maltaromaticum_S39_bc39__testmultiplegenomes.RAST.CDS.2049) and Carnobacterium_maltaromaticum_S39_bc39__testmultiplegenomes.RAST.CDS.3914 and Carnobacterium_maltaromaticum_S39_bc39__testmultiplegenomes.RAST.CDS.2241 and Carnobacterium_maltaromaticum_S39_bc39__testmultiplegenomes.RAST.CDS.2225 and Carnobacterium_maltaromaticum_S39_bc39__testmultiplegenomes.RAST.CDS.195 and (Carnobacterium_maltaromaticum_S39_bc39__testmultiplegenomes.RAST.CDS.2186 or Carnobacterium_maltaromaticum_S39_bc39__testmultiplegenomes.RAST.CDS.2185 or Carnobacterium_maltaromaticum_S39_bc39__testmultiplegenomes.RAST.CDS.2184 or Carnobacterium_maltaromaticum_S39_bc39__testmultiplegenomes.RAST.CDS.2183)) or (Carnobacterium_maltaromaticum_S39_bc39__testmultiplegenomes.RAST.CDS.2559 or Carnobacterium_maltaromaticum_S39_bc39__testmultiplegenomes.RAST.CDS.2557 or Carnobacterium_maltaromaticum_S39_bc39__testmultiplegenomes.RAST.CDS.2558)

3. Protein biosynthesis
   -> Protein biosynthesis  (cytosol)
   Genes: (Carnobacterium_maltaromaticum_S39_bc39__testmultiplegenomes.RAST.CDS.4599 and (Carnobacterium_maltaromaticum_S39_bc39__testmultiplegenomes.RAST.CDS.1960 or Carnobacterium_maltaromaticum_S39_bc39__testmultiplegenomes.RAST.CDS.1962 or Carnobacterium_maltaromaticum_S39_bc39__testmultiplegenomes.RAST.CDS.1961) and Carnobacterium_maltaromaticum_S39_bc39__testmultiplegenomes.RAST.CDS.2609 and Carnobacterium_maltaromaticum_S39_bc39__testmultiplegenomes.RAST.CDS.2196 and (Carnobacterium_maltaromaticum_S39_bc39__testmultiplegenomes.RAST.CDS.1104 or Carnobacterium_maltaromaticum_S39_bc39__testmultiplegenomes.RAST.CDS.1102 or Carnobacterium_maltaromaticum_S39_bc39__testmultiplegenomes.RAST.CDS.1687 or Carnobacterium_maltaromaticum_S39_bc39__testmultiplegenomes.RAST.CDS.1688 or Carnobacterium_maltaromaticum_S39_bc39__testmultiplegenomes.RAST.CDS.1103) and Carnobacterium_maltaromaticum_S39_bc39__testmultiplegenomes.RAST.CDS.4591 and Carnobacterium_maltaromaticum_S39_bc39__testmultiplegenomes.RAST.CDS.2703 and Carnobacterium_maltaromaticum_S39_bc39__testmultiplegenomes.RAST.CDS.4605 and (Carnobacterium_maltaromaticum_S39_bc39__testmultiplegenomes.RAST.CDS.810 or Carnobacterium_maltaromaticum_S39_bc39__testmultiplegenomes.RAST.CDS.809) and (Carnobacterium_maltaromaticum_S39_bc39__testmultiplegenomes.RAST.CDS.2593 or Carnobacterium_maltaromaticum_S39_bc39__testmultiplegenomes.RAST.CDS.4620) and (Carnobacterium_maltaromaticum_S39_bc39__testmultiplegenomes.RAST.CDS.1886 or Carnobacterium_maltaromaticum_S39_bc39__testmultiplegenomes.RAST.CDS.1887) and Carnobacterium_maltaromaticum_S39_bc39__testmultiplegenomes.RAST.CDS.4584 and Carnobacterium_maltaromaticum_S39_bc39__testmultiplegenomes.RAST.CDS.4602 and Carnobacterium_maltaromaticum_S39_bc39__testmultiplegenomes.RAST.CDS.2564 and (Carnobacterium_maltaromaticum_S39_bc39__testmultiplegenomes.RAST.CDS.2563 or Carnobacterium_maltaromaticum_S39_bc39__testmultiplegenomes.RAST.CDS.2562 or Carnobacterium_maltaromaticum_S39_bc39__testmultiplegenomes.RAST.CDS.2561) and Carnobacterium_maltaromaticum_S39_bc39__testmultiplegenomes.RAST.CDS.4585 and Carnobacterium_maltaromaticum_S39_bc39__testmultiplegenomes.RAST.CDS.4590 and Carnobacterium_maltaromaticum_S39_bc39__testmultiplegenomes.RAST.CDS.4647 and (Carnobacterium_maltaromaticum_S39_bc39__testmultiplegenomes.RAST.CDS.1565 or Carnobacterium_maltaromaticum_S39_bc39__testmultiplegenomes.RAST.CDS.1563 or Carnobacterium_maltaromaticum_S39_bc39__testmultiplegenomes.RAST.CDS.1566 or Carnobacterium_maltaromaticum_S39_bc39__testmultiplegenomes.RAST.CDS.1564 or Carnobacterium_maltaromaticum_S39_bc39__testmultiplegenomes.RAST.CDS.1562) and Carnobacterium_maltaromaticum_S39_bc39__testmultiplegenomes.RAST.CDS.4569 and Carnobacterium_maltaromaticum_S39_bc39__testmultiplegenomes.RAST.CDS.4671 and Carnobacterium_maltaromaticum_S39_bc39__testmultiplegenomes.RAST.CDS.4596 and Carnobacterium_maltaromaticum_S39_bc39__testmultiplegenomes.RAST.CDS.1909 and Carnobacterium_maltaromaticum_S39_bc39__testmultiplegenomes.RAST.CDS.3520 and Carnobacterium_maltaromaticum_S39_bc39__testmultiplegenomes.RAST.CDS.2583 and (Carnobacterium_maltaromaticum_S39_bc39__testmultiplegenomes.RAST.CDS.4593 or Carnobacterium_maltaromaticum_S39_bc39__testmultiplegenomes.RAST.CDS.4592) and Carnobacterium_maltaromaticum_S39_bc39__testmultiplegenomes.RAST.CDS.207 and (Carnobacterium_maltaromaticum_S39_bc39__testmultiplegenomes.RAST.CDS.4608 or Carnobacterium_maltaromaticum_S39_bc39__testmultiplegenomes.RAST.CDS.4607) and (Carnobacterium_maltaromaticum_S39_bc39__testmultiplegenomes.RAST.CDS.3101 or Carnobacterium_maltaromaticum_S39_bc39__testmultiplegenomes.RAST.CDS.3102) and Carnobacterium_maltaromaticum_S39_bc39__testmultiplegenomes.RAST.CDS.4610 and (Carnobacterium_maltaromaticum_S39_bc39__testmultiplegenomes.RAST.CDS.675 or Carnobacterium_maltaromaticum_S39_bc39__testmultiplegenomes.RAST.CDS.676) and Carnobacterium_maltaromaticum_S39_bc39__testmultiplegenomes.RAST.CDS.4594 and Carnobacterium_maltaromaticum_S39_bc39__testmultiplegenomes.RAST.CDS.4609 and Carnobacterium_maltaromaticum_S39_bc39__testmultiplegenomes.RAST.CDS.2285 and Carnobacterium_maltaromaticum_S39_bc39__testmultiplegenomes.RAST.CDS.3214 and Carnobacterium_maltaromaticum_S39_bc39__testmultiplegenomes.RAST.CDS.1627 and Carnobacterium_maltaromaticum_S39_bc39__testmultiplegenomes.RAST.CDS.4646 and Carnobacterium_maltaromaticum_S39_bc39__testmultiplegenomes.RAST.CDS.2152 and (Carnobacterium_maltaromaticum_S39_bc39__testmultiplegenomes.RAST.CDS.4652 or Carnobacterium_maltaromaticum_S39_bc39__testmultiplegenomes.RAST.CDS.2879 or Carnobacterium_maltaromaticum_S39_bc39__testmultiplegenomes.RAST.CDS.931) and (Carnobacterium_maltaromaticum_S39_bc39__testmultiplegenomes.RAST.CDS.2592 or Carnobacterium_maltaromaticum_S39_bc39__testmultiplegenomes.RAST.CDS.4619) and Carnobacterium_maltaromaticum_S39_bc39__testmultiplegenomes.RAST.CDS.2192 and Carnobacterium_maltaromaticum_S39_bc39__testmultiplegenomes.RAST.CDS.3915 and Carnobacterium_maltaromaticum_S39_bc39__testmultiplegenomes.RAST.CDS.4586 and (Carnobacterium_maltaromaticum_S39_bc39__testmultiplegenomes.RAST.CDS.4675 or Carnobacterium_maltaromaticum_S39_bc39__testmultiplegenomes.RAST.CDS.4674) and (Carnobacterium_maltaromaticum_S39_bc39__testmultiplegenomes.RAST.CDS.2608 or Carnobacterium_maltaromaticum_S39_bc39__testmultiplegenomes.RAST.CDS.2607) and (Carnobacterium_maltaromaticum_S39_bc39__testmultiplegenomes.RAST.CDS.1750 or Carnobacterium_maltaromaticum_S39_bc39__testmultiplegenomes.RAST.CDS.1751) and Carnobacterium_maltaromaticum_S39_bc39__testmultiplegenomes.RAST.CDS.4595 and Carnobacterium_maltaromaticum_S39_bc39__testmultiplegenomes.RAST.CDS.484 and (Carnobacterium_maltaromaticum_S39_bc39__testmultiplegenomes.RAST.CDS.4431 or Carnobacterium_maltaromaticum_S39_bc39__testmultiplegenomes.RAST.CDS.4430 or Carnobacterium_maltaromaticum_S39_bc39__testmultiplegenomes.RAST.CDS.4432) and Carnobacterium_maltaromaticum_S39_bc39__testmultiplegenomes.RAST.CDS.1728 and Carnobacterium_maltaromaticum_S39_bc39__testmultiplegenomes.RAST.CDS.3521 and Carnobacterium_maltaromaticum_S39_bc39__testmultiplegenomes.RAST.CDS.1875 and Carnobacterium_maltaromaticum_S39_bc39__testmultiplegenomes.RAST.CDS.4601 and Carnobacterium_maltaromaticum_S39_bc39__testmultiplegenomes.RAST.CDS.205 and Carnobacterium_maltaromaticum_S39_bc39__testmultiplegenomes.RAST.CDS.4600 and Carnobacterium_maltaromaticum_S39_bc39__testmultiplegenomes.RAST.CDS.4581 and Carnobacterium_maltaromaticum_S39_bc39__testmultiplegenomes.RAST.CDS.4570 and Carnobacterium_maltaromaticum_S39_bc39__testmultiplegenomes.RAST.CDS.3519 and Carnobacterium_maltaromaticum_S39_bc39__testmultiplegenomes.RAST.CDS.203 and Carnobacterium_maltaromaticum_S39_bc39__testmultiplegenomes.RAST.CDS.4604 and Carnobacterium_maltaromaticum_S39_bc39__testmultiplegenomes.RAST.CDS.4606 and Carnobacterium_maltaromaticum_S39_bc39__testmultiplegenomes.RAST.CDS.4612 and Carnobacterium_maltaromaticum_S39_bc39__testmultiplegenomes.RAST.CDS.2070 and (Carnobacterium_maltaromaticum_S39_bc39__testmultiplegenomes.RAST.CDS.932 or Carnobacterium_maltaromaticum_S39_bc39__testmultiplegenomes.RAST.CDS.4597) and Carnobacterium_maltaromaticum_S39_bc39__testmultiplegenomes.RAST.CDS.4598 and Carnobacterium_maltaromaticum_S39_bc39__testmultiplegenomes.RAST.CDS.4603 and Carnobacterium_maltaromaticum_S39_bc39__testmultiplegenomes.RAST.CDS.2051 and Carnobacterium_maltaromaticum_S39_bc39__testmultiplegenomes.RAST.CDS.1694 and Carnobacterium_maltaromaticum_S39_bc39__testmultiplegenomes.RAST.CDS.194 and Carnobacterium_maltaromaticum_S39_bc39__testmultiplegenomes.RAST.CDS.1693 and (Carnobacterium_maltaromaticum_S39_bc39__testmultiplegenomes.RAST.CDS.3099 or Carnobacterium_maltaromaticum_S39_bc39__testmultiplegenomes.RAST.CDS.3098 or Carnobacterium_maltaromaticum_S39_bc39__testmultiplegenomes.RAST.CDS.3100) and Carnobacterium_maltaromaticum_S39_bc39__testmultiplegenomes.RAST.CDS.2169 and Carnobacterium_maltaromaticum_S39_bc39__testmultiplegenomes.RAST.CDS.4611) or Carnobacterium_maltaromaticum_S39_bc39__testmultiplegenomes.RAST.CDS.802 or (Carnobacterium_maltaromaticum_S39_bc39__testmultiplegenomes.RAST.CDS.1984 or Carnobacterium_maltaromaticum_S39_bc39__testmultiplegenomes.RAST.CDS.1985) or Carnobacterium_maltaromaticum_S39_bc39__testmultiplegenomes.RAST.CDS.4648 or Carnobacterium_maltaromaticum_S39_bc39__testmultiplegenomes.RAST.CDS.4645

4. RNA transcription
   -> RNA transcription  (cytosol)
   Genes: (Carnobacterium_maltaromaticum_S39_bc39__testmultiplegenomes.RAST.CDS.2678 or Carnobacterium_maltaromaticum_S39_bc39__testmultiplegenomes.RAST.CDS.2677 or Carnobacterium_maltaromaticum_S39_bc39__testmultiplegenomes.RAST.CDS.2679) and Carnobacterium_maltaromaticum_S39_bc39__testmultiplegenomes.RAST.CDS.274 and (Carnobacterium_maltaromaticum_S39_bc39__testmultiplegenomes.RAST.CDS.4624 or Carnobacterium_maltaromaticum_S39_bc39__testmultiplegenomes.RAST.CDS.4623) and (Carnobacterium_maltaromaticum_S39_bc39__testmultiplegenomes.RAST.CDS.2826 or Carnobacterium_maltaromaticum_S39_bc39__testmultiplegenomes.RAST.CDS.2827 or Carnobacterium_maltaromaticum_S39_bc39__testmultiplegenomes.RAST.CDS.2825 or Carnobacterium_maltaromaticum_S39_bc39__testmultiplegenomes.RAST.CDS.2556) and (Carnobacterium_maltaromaticum_S39_bc39__testmultiplegenomes.RAST.CDS.2855 or Carnobacterium_maltaromaticum_S39_bc39__testmultiplegenomes.RAST.CDS.276 or Carnobacterium_maltaromaticum_S39_bc39__testmultiplegenomes.RAST.CDS.275) and Carnobacterium_maltaromaticum_S39_bc39__testmultiplegenomes.RAST.CDS.193 and (Carnobacterium_maltaromaticum_S39_bc39__testmultiplegenomes.RAST.CDS.4583 or Carnobacterium_maltaromaticum_S39_bc39__testmultiplegenomes.RAST.CDS.4582) and Carnobacterium_maltaromaticum_S39_bc39__testmultiplegenomes.RAST.CDS.2182 and (Carnobacterium_maltaromaticum_S39_bc39__testmultiplegenomes.RAST.CDS.4623 or Carnobacterium_maltaromaticum_S39_bc39__testmultiplegenomes.RAST.CDS.4624)

Boundary reactions, cytosol, leaves the system: Hydroquinone; KDO(2)-lipid IV(A) with laurate.

Boundary reactions, cytosol, both ways: 4,5-dihydroxy-2,3-pentanedione; Produced biomass.

Boundary reactions, extracellular space, both ways: 1,2-Diacyl-sn-glycerol (dioctadecanoyl, n-C18:0); 4-Aminobutanoate; Acetate; Acetaldehyde; N-acetyl-D-glucosamine; S-Adenosyl-L-homocysteine; L-alanyl-L-aspartate; L-alanyl-L-glutamine; L-alanyl-L-glutamate; L-alanylglycine; L-alanyl-L-histidine; L-alanyl-L-leucine; L-alanyl-L-threonine; Allantoin; Arbutin; L-arginine; Arsenobetaine; Biotin; calcium(2+); Cadmium; cellobiose; L-cysteinylglycine; Choline; Choline sulfate; Citrate; Chloride; Carbon dioxide; Co2+; crotonobetaine; Cu2+; laurate; Ethanolamine; Ethanol; Fe2+; Fe3+; Ferrichrome; Folate; Formate; D-Fructose; D-Galactose; galactitol; D-Glucosamine; gamma-butyrobetaine; D-glucose; D-gluconate; L-glutamine; L-glutamate; Glycyl-L-asparagine; Glycyl-L-aspartate; glycine betaine; Glycerol; Glycerol 3-phosphate; Gly-Cys; Glycyl-L-glutamine; Glycyl-L-glutamate; Glycylleucine; Glycyl-L-methionine; Glycylphenylalanine; Glycylproline; Glycyl-L-tyrosine; proton; Water; Hg2+; L-histidine; Hypoxanthine; L-isoleucine; potassium; D-lactate; L-leucine; L-malate; Maltose; D-Mannose; D-Methionine; L-methionine; L-methionyl-L-alanine; L-methionine-R-sulfoxide; L-Methionine Sulfoxide; magnesium; Mn2+; D-Mannitol; Sodium; Nicotinate; Ammonium; O2; Ornithine; Lead; L-phenylalanine; Protoheme; hydrogenphosphate; (R)-Pantothenate; Putrescine; D-ribose; Riboflavin; Salicin; D-glucitol; Siroheme; sulfate; Spermidine; Stachyose; Succinate; Sucrose; Thiamin; Trehalose; L-tryptophan; tetradecanoate (n-C14:0); uracil; Urea; L-valine; Xanthine; Zinc.